# Fructose and mannose metabolism - Polynucleobacter sp. SHI8
KEGG pathway poln00051
Organism: Polynucleobacter sp. SHI8 (Prokaryotes > Bacteria > Betaproteobacteria > Polynucleobacter)
Projected from a reference pathway through KEGG orthologs, so not all of it need apply to this organism.
Only part of this genome's gene assignments is listed here.
Class: Metabolism > Carbohydrate metabolism

GDP-Man biosynthesis, Fru-6P => GDP-Man (module M01000, complete in this genome):
(1) D-Fructose 6-phosphate <=> D-Mannose 6-phosphate. D-Mannose 6-phosphate <=> D-Fructose 6-phosphate (R00772, EC 5.3.1.8). Catalysed by mannose-1-phosphate guanylyltransferase / mannose-6-phosphate isomerase: wbpW (PSHI8_02750).
(2) D-Mannose 6-phosphate <=> D-Mannose 1-phosphate (R01818, EC 5.4.2.8). Catalysed by phosphomannomutase / phosphoglucomutase: pgm (PSHI8_17160).
(3) D-Mannose 1-phosphate => GDP-mannose. GTP + D-Mannose 1-phosphate <=> Diphosphate + GDP-mannose (R00885, EC 2.7.7.13). Catalysed by mannose-1-phosphate guanylyltransferase / mannose-6-phosphate isomerase: wbpW.

Further reactions:
GDP-mannose => GDP-4-dehydro-6-deoxy-D-mannose. GDP-mannose <=> GDP-4-dehydro-6-deoxy-D-mannose + H2O (R00888, EC 4.2.1.47). Catalysed by GDPmannose 4,6-dehydratase: gmd (PSHI8_02880).
D-Fructose 1,6-bisphosphate => D-Fructose 6-phosphate. D-Fructose 1,6-bisphosphate + H2O <=> D-Fructose 6-phosphate + Orthophosphate (R00762, EC 3.1.3.11). Catalysed by fructose-1,6-bisphosphatase I: fbp (PSHI8_06080).
D-Fructose 1,6-bisphosphate <=> D-Glyceraldehyde 3-phosphate. D-Fructose 1,6-bisphosphate <=> Glycerone phosphate + D-Glyceraldehyde 3-phosphate (R01068, EC 4.1.2.13). Catalysed by fructose-bisphosphate aldolase, class II: cbbA (PSHI8_20910).
D-Glyceraldehyde 3-phosphate <=> Glycerone phosphate (R01015, EC 5.3.1.1). Catalysed by triosephosphate isomerase (TIM): tpiA (PSHI8_06430).
D-Fructose 1-phosphate <=> Glycerone phosphate + D-Glyceraldehyde (R02568, EC 4.1.2.13). Catalysed by fructose-bisphosphate aldolase, class II: cbbA.
D-Mannose => D-Mannose 6-phosphate. Protein N(pi)-phospho-L-histidine + D-Mannose <=> Protein histidine + D-Mannose 6-phosphate (R02630, EC 2.7.1.191). Catalysed by mannose PTS system EIIA component: PSHI8_22500.

Modules complete in this genome:
GDP-Man biosynthesis, Fru-6P => GDP-Man (M01000)
GDP-6-deoxy-Tal biosynthesis, GDP-Man => GDP-6-deoxy-Tal (M01019)
